One subsystem of AGORA2 Bacillus cereus Rock4 18, a genome-scale metabolic model of Bacillus cereus Rock4 18, version 2.01: 12 reactions and 10 genes.

1. Cobinamide adenyltransferase, EC 2.5.1.17
   ATP + Cobinamide + H+ <=> Adenosyl cobinamide + triphosphate(5-)  (cytosol)

2. Adenosyl cobinamide kinase, EC 2.7.1.156
   Adenosyl cobinamide + ATP => Adenosyl cobinamide phosphate + ADP + H+  (cytosol)

3. Adenosyl cobinamide phosphate guanyltransferase, EC 2.7.1.156
   Adenosyl cobinamide phosphate + GTP + H+ => Adenosine-GDP-cobinamide + Diphosphate  (cytosol)

4. Adenosylcobalamin 5-phosphate synthase, EC 3.1.3.73
   Adenosine-GDP-cobinamide + N1-(alpha-D-ribosyl)-5,6-dimethylbenzimidazole => Adenosylcobalamin + GMP + H+  (cytosol)

5. precorrin-5 C1-methyltransferase, EC 2.1.1.-
   S-Adenosyl-L-methionine + cobalt-precorrin 5 + H2O => Acetaldehyde + S-Adenosyl-L-homocysteine + cobalt-precorrin 6 + H+  (cytosol)
   Genes: WP_000428843.1 or BCERE0024_RS04575

6. S adenosyl L methionine precorrin 1 C methyltransferase
   S-Adenosyl-L-methionine + Precorrin 1 <=> S-Adenosyl-L-homocysteine + dihydrosirohydrochlorin  (cytosol)
   Genes: BCERE0024_RS09495 or BCERE0024_RS06160

7. S adenosyl L methionine uroporphyrinogen III C methyltransferase
   S-Adenosyl-L-methionine + Uroporphyrinogen III <=> S-Adenosyl-L-homocysteine + H+ + Precorrin 1  (cytosol)
   Genes: BCERE0024_RS09495 or BCERE0024_RS06160

8. sirohydrochlorin dehydrogenase (NAD), EC 1.3.1.76, 2.1.1.107
   dihydrosirohydrochlorin + NAD+ => H+ + NADH + sirohydrochlorin  (cytosol)
   Genes: 526988.3.1638_1.peg or 526988.3.1640_2.peg or 526988.3.2441_1.peg or 526988.3.2443_2.peg

9. sirohydrochlorin ferrochelatase, EC 2.1.1.107, 1.3.1.76, 4.99.1.4
   Fe2+ + sirohydrochlorin => 3 H+ + Siroheme  (cytosol)

10. Oxygen Independent coproporphyrinogen-III oxidase, EC 1.3.99.22
   2 S-Adenosyl-L-methionine + Coproporphyrinogen III => 2 CO2 + 2 5-Deoxyadenosine + 2 L-methionine + Protoporphyrinogen IX  (cytosol)
   Genes: BCERE0024_RS04270

11. cob(I)yrinic acid a,c-diamide adenosyltransferase, EC 2.5.1.17
   ATP + Cob(I)yrinate a,c diamide + H+ => Adenosyl cobyrinate diamide + triphosphate(5-)  (cytosol)
   Genes: 526988.3.1798_31.peg

12. alpha-ribazole 5-phosphate phosphatase, EC 3.1.3.-
   N1-(5-Phospho-alpha-D-ribosyl)-5,6-dimethylbenzimidazole + H2O => phosphate + N1-(alpha-D-ribosyl)-5,6-dimethylbenzimidazole  (cytosol)

Subsystem: Vitamin B12 metabolism